# Biosynthesis of cofactors - Bacillus anthracis CDC 684 (part 2 of 2)
KEGG pathway bah01240
Organism: Bacillus anthracis CDC 684 (Prokaryotes > Bacteria > Bacilli > Bacillus)
The steps and any description are KEGG's general ones. This genome's genes are matched to them by orthology.

Molybdenum cofactor biosynthesis, GTP => molybdenum cofactor (module M00880, complete in this genome)
Step 2: (8S)-3',8-Cyclo-7,8-dihydroguanosine 5'-triphosphate => Precursor Z. (8S)-3',8-Cyclo-7,8-dihydroguanosine 5'-triphosphate + H2O <=> Precursor Z + Diphosphate (R11372, EC 4.6.1.17). Catalysed by cyclic pyranopterin monophosphate synthase: moaC (BAMEG_5006).
Step 3: Precursor Z => Molybdopterin. Precursor Z + 2 Thiocarboxy-[sulfur-carrier protein] <=> Molybdopterin + 2 Sulfur-carrier protein (R09395, EC 2.8.1.12). Catalysed by molybdopterin synthase catalytic subunit: moaE2 (BAMEG_1010), moaE1 (BAMEG_2455), moaE3 (BAMEG_5003).
Step 4: Molybdopterin => Adenylated molybdopterin. ATP + Molybdopterin <=> Diphosphate + Adenylated molybdopterin (R09726, EC 2.7.7.75). Catalysed by molybdopterin adenylyltransferase: BAMEG_5049.
Step 5: Adenylated molybdopterin => Molybdoenzyme molybdenum cofactor. Adenylated molybdopterin + Molybdate <=> Molybdoenzyme molybdenum cofactor + AMP + H2O (R09735, EC 2.10.1.1). Catalysed by molybdopterin molybdotransferase: moeA2 (BAMEG_1009), moeA1 (BAMEG_2456), moeA3 (BAMEG_5005).

Adenine ribonucleotide biosynthesis, IMP => ADP,ATP (module M00049, complete in this genome)
Step 1: IMP => N6-(1,2-Dicarboxyethyl)-AMP. GTP + IMP + L-Aspartate <=> GDP + Orthophosphate + N6-(1,2-Dicarboxyethyl)-AMP (R01135, EC 6.3.4.4). Catalysed by adenylosuccinate synthase: purA (BAMEG_5768).
Step 2: N6-(1,2-Dicarboxyethyl)-AMP => AMP. N6-(1,2-Dicarboxyethyl)-AMP <=> Fumarate + AMP (R01083, EC 4.3.2.2). Catalysed by adenylosuccinate lyase: purB (BAMEG_0348).
Step 3: AMP => ADP. ATP + AMP <=> 2 ADP (R00127, EC 2.7.4.3). Catalysed by adenylate kinase: adk (BAMEG_0147).
Step 4: ADP => ATP. ATP + NDP <=> ADP + Nucleoside triphosphate (R00331, EC 2.7.4.6). Catalysed by nucleoside-diphosphate kinase: BAMEG_3057.

C1-unit interconversion, prokaryotes (module M00140, complete in this genome)
Step 1: Tetrahydrofolate => 5,10-Methylenetetrahydrofolate. 5,10-Methylenetetrahydrofolate + Glycine + H2O <=> Tetrahydrofolate + L-Serine (R00945, EC 2.1.2.1). Catalysed by glycine hydroxymethyltransferase: glyA (BAMEG_5605).
Step 2: 5,10-Methylenetetrahydrofolate <=> 5,10-Methenyltetrahydrofolate. 5,10-Methylenetetrahydrofolate + NADP+ <=> 5,10-Methenyltetrahydrofolate + NADPH (R01220, EC 1.5.1.5). Catalysed by methylenetetrahydrofolate dehydrogenase (NADP+) / methenyltetrahydrofolate cyclohydrolase: folD (BAMEG_4440).
Step 3: 5,10-Methenyltetrahydrofolate <=> 10-Formyltetrahydrofolate. 5,10-Methenyltetrahydrofolate + H2O <=> 10-Formyltetrahydrofolate + H+ (R01655, EC 3.5.4.9). Catalysed by methylenetetrahydrofolate dehydrogenase (NADP+) / methenyltetrahydrofolate cyclohydrolase: folD.
Step 4: 10-Formyltetrahydrofolate => Tetrahydrofolate. Tetrahydrofolate + Formate + ATP <=> ADP + Orthophosphate + 10-Formyltetrahydrofolate (R00943, EC 6.3.4.3). Catalysed by formate--tetrahydrofolate ligase: fhs (BAMEG_2484).

Lipoic acid biosynthesis, animals and bacteria, octanoyl-ACP => dihydrolipoyl-H => dihydrolipoyl-E2 (module M00883, complete in this genome)
Step 1: Octanoyl-[acp] => [Glycine cleavage system H]-N6-octanoyl-L-lysine. Octanoyl-[acp] + Glycine cleavage system H <=> [Glycine cleavage system H]-N6-octanoyl-L-lysine + Acyl-carrier protein (R12428, EC 2.3.1.181). Catalysed by lipoyl(octanoyl) transferase: BAMEG_4466.
Step 2: [Glycine cleavage system H]-N6-octanoyl-L-lysine => Dihydrolipoylprotein. [Glycine cleavage system H]-N6-octanoyl-L-lysine + [Fe-S] cluster scaffold protein carrying a [4Fe-4S]2+ cluster + 2 S-Adenosyl-L-methionine + 2 Reduced [2Fe-2S] ferredoxin + 8 H+ <=> Dihydrolipoylprotein + [Fe-S] cluster scaffold protein + 2 Hydrogen sulfide + 4 Fe2+ + 2 L-Methionine + 2 5'-Deoxyadenosine + 2 Oxidized [2Fe-2S] ferredoxin (R12424, EC 2.8.1.8). Catalysed by lipoyl synthase: lipA (BAMEG_5262).
Step 3: Dihydrolipoylprotein => Enzyme N6-(dihydrolipoyl)lysine. Dihydrolipoylprotein + Lipoyl-carrier protein E2 <=> Glycine cleavage system H + Enzyme N6-(dihydrolipoyl)lysine (R12432, EC 2.3.1.204). Catalysed by lipoyl-[GcvH]:protein N-lipoyltransferase: BAMEG_5680.

Heme biosynthesis, plants and bacteria, glutamate => heme (module M00121, partly present)
Step 1: L-Glutamate => L-Glutamyl-tRNA(Glu). tRNA(Glu) + L-Glutamate + ATP <=> L-Glutamyl-tRNA(Glu) + Diphosphate + AMP (R05578, EC 6.1.1.24). Catalysed by nondiscriminating glutamyl-tRNA synthetase: gltX (BAMEG_0103).
Step 2: L-Glutamyl-tRNA(Glu) => (S)-4-Amino-5-oxopentanoate. Reaction R04109 (hemA), as in step 1 of module M00926.
Step 3: (S)-4-Amino-5-oxopentanoate => 5-Aminolevulinate. Reaction R02272 (hemL1, hemL2), as in step 2 of module M00926.
Step 4: 5-Aminolevulinate => Porphobilinogen. Reaction R00036 (hemB), as in step 3 of module M00926.
Step 5: Porphobilinogen => Hydroxymethylbilane. Reaction R00084 (hemC), as in step 4 of module M00926.
Step 6: Hydroxymethylbilane => Uroporphyrinogen III. Reaction R03165 (hemD, BAMEG_2448), as in step 5 of module M00926.
Step 7: Uroporphyrinogen III => Coproporphyrinogen III. Reaction R03197 (hemE), as in step 6 of module M00926.
Step 8: Coproporphyrinogen III => Protoporphyrinogen IX. Coproporphyrinogen III + 2 S-Adenosyl-L-methionine <=> Protoporphyrinogen IX + 2 CO2 + 2 L-Methionine + 2 5'-Deoxyadenosine (R06895, EC 1.3.98.3). Catalysed by oxygen-independent coproporphyrinogen III oxidase: BAMEG_3685, hemN (BAMEG_4579).
Step 9: Protoporphyrinogen IX => Protoporphyrin. Protoporphyrinogen IX + 3 Oxygen <=> Protoporphyrin + 3 Hydrogen peroxide (R03222, EC 1.3.3.4). Catalysed by protoporphyrinogen/coproporphyrinogen III oxidase: hemY2, hemY1.
Step 10: Protoporphyrin => Heme. Protoporphyrin + Fe2+ <=> Heme + 2 H+ (R00310, EC 4.98.1.1). Catalysed by protoporphyrin/coproporphyrin ferrochelatase: hemH2, hemH1.

Thiamine biosynthesis, prokaryotes, AIR (+ DXP/glycine) => TMP/TPP (module M00895, partly present)
Step 1: Sulfur-carrier protein => Adenylyl-[sulfur-carrier protein]. Sulfur-carrier protein + ATP <=> Adenylyl-[sulfur-carrier protein] + Diphosphate (R07459, EC 2.7.7.73). Catalysed by sulfur carrier protein ThiS adenylyltransferase: BAMEG_3826.
Step 2: Adenylyl-[sulfur-carrier protein] => Thiocarboxy-[sulfur-carrier protein]. [Enzyme]-S-sulfanylcysteine + Adenylyl-[sulfur-carrier protein] + Reduced acceptor <=> AMP + Thiocarboxy-[sulfur-carrier protein] + [Enzyme]-cysteine + Acceptor (R07461, EC 2.8.1.4). Catalysed by tRNA uracil 4-sulfurtransferase: thiI (BAMEG_4930).
Step 3: New starting compound: Glycine => Iminoglycine. Glycine + Oxygen <=> Iminoglycine + Hydrogen peroxide (R07463, EC 1.4.3.19). Catalysed by glycine oxidase: thiO (BAMEG_3829).
Step 4: 1-Deoxy-D-xylulose 5-phosphate + Iminoglycine + Thiocarboxy-[sulfur-carrier protein] => 2-[(2R,5Z)-2-Carboxy-4-methylthiazol-5(2H)-ylidene]ethyl phosphate. 1-Deoxy-D-xylulose 5-phosphate + Iminoglycine + Thiocarboxy-[sulfur-carrier protein] <=> 2-[(2R,5Z)-2-Carboxy-4-methylthiazol-5(2H)-ylidene]ethyl phosphate + Sulfur-carrier protein + 2 H2O (R10247, EC 2.8.1.10). Catalysed by thiazole synthase: thiG (BAMEG_3827).
Step 5: 2-[(2R,5Z)-2-Carboxy-4-methylthiazol-5(2H)-ylidene]ethyl phosphate <=> 2-(2-Carboxy-4-methylthiazol-5-yl)ethyl phosphate (R09977, EC 5.3.99.10). Catalysed by thiazole tautomerase (transcriptional regulator TenI): tenI (BAMEG_3830).
Step 6: New starting compound: Aminoimidazole ribotide => 4-Amino-2-methyl-5-(phosphooxymethyl)pyrimidine. Aminoimidazole ribotide + S-Adenosyl-L-methionine <=> 4-Amino-2-methyl-5-(phosphooxymethyl)pyrimidine + 5'-Deoxyadenosine + L-Methionine + Formate + CO (R03472, EC 4.1.99.17). Catalysed by phosphomethylpyrimidine synthase: thiC (BAMEG_5511).
Step 7: 4-Amino-2-methyl-5-(phosphooxymethyl)pyrimidine => 4-Amino-5-hydroxymethyl-2-methylpyrimidine diphosphate. ATP + 4-Amino-2-methyl-5-(phosphooxymethyl)pyrimidine <=> ADP + 4-Amino-5-hydroxymethyl-2-methylpyrimidine diphosphate (R04509, EC 2.7.4.7). Catalysed by hydroxymethylpyrimidine/phosphomethylpyrimidine kinase: thiD1 (BAMEG_3825).
Step 8: 4-Amino-5-hydroxymethyl-2-methylpyrimidine diphosphate + 2-(2-Carboxy-4-methylthiazol-5-yl)ethyl phosphate => Thiamin monophosphate. 4-Amino-5-hydroxymethyl-2-methylpyrimidine diphosphate + 2-(2-Carboxy-4-methylthiazol-5-yl)ethyl phosphate <=> Thiamin monophosphate + Diphosphate + CO2 (R10712, EC 2.5.1.3). Catalysed by thiamine-phosphate pyrophosphorylase: thiE (BAMEG_0443).
Step 9: Thiamin monophosphate => Thiamin diphosphate. Reaction R00617. No gene is listed for this step.

De novo pyrimidine biosynthesis, glutamine (+ PRPP) => UMP (module M00051, partly present)
Step 1: L-Glutamine => Carbamoyl phosphate. 2 ATP + L-Glutamine + HCO3- + H2O <=> 2 ADP + Orthophosphate + L-Glutamate + Carbamoyl phosphate (R00575, EC 6.3.5.5). Catalysed by carbamoyl-phosphate synthase large subunit: carB (BAMEG_0606); carbamoyl-phosphate synthase small subunit: BAMEG_0605.
Step 2: Carbamoyl phosphate => N-Carbamoyl-L-aspartate. Carbamoyl phosphate + L-Aspartate <=> Orthophosphate + N-Carbamoyl-L-aspartate (R01397, EC 2.1.3.2). Catalysed by aspartate carbamoyltransferase catalytic subunit: pyrB (BAMEG_0603).
Step 3: N-Carbamoyl-L-aspartate => (S)-Dihydroorotate. (S)-Dihydroorotate + H2O <=> N-Carbamoyl-L-aspartate (R01993, EC 3.5.2.3). Catalysed by dihydroorotase: pyrC (BAMEG_0604), BAMEG_5135.
Step 4: (S)-Dihydroorotate => Orotate. (S)-Dihydroorotate + NAD+ <=> Orotate + H+ + NADH (R01869, EC 1.3.1.14). Catalysed by dihydroorotate dehydrogenase electron transfer subunit: pyrK (BAMEG_0607); dihydroorotate dehydrogenase (NAD+) catalytic subunit: pyrD (BAMEG_0608).
Step 5: Orotate + 5-Phospho-alpha-D-ribose 1-diphosphate => Orotidine 5'-phosphate. Orotidine 5'-phosphate + Diphosphate <=> Orotate + 5-Phospho-alpha-D-ribose 1-diphosphate (R01870, EC 2.4.2.10). Catalysed by orotate phosphoribosyltransferase: pyrE (BAMEG_0610).
Step 6: Orotidine 5'-phosphate => UMP. Orotidine 5'-phosphate <=> UMP + CO2 (R00965, EC 4.1.1.23). Catalysed by orotidine-5'-phosphate decarboxylase: pyrF (BAMEG_0609).

NAD biosynthesis, tryptophan => quinolinate => NAD (module M00912, partly present)
Step 1: L-Tryptophan => L-Formylkynurenine. L-Tryptophan + Oxygen <=> L-Formylkynurenine (R00678, EC 1.13.11.11). Catalysed by tryptophan 2,3-dioxygenase: kynA (BAMEG_1844).
Step 2: L-Formylkynurenine => L-Kynurenine. L-Formylkynurenine + H2O <=> Formate + L-Kynurenine (R01959, EC 3.5.1.9). Catalysed by arylformamidase: kynB (BAMEG_1843).
Step 3: L-Kynurenine => 3-Hydroxy-L-kynurenine. Reaction R01960. No gene is listed for this step.
Step 4: 3-Hydroxy-L-kynurenine => 3-Hydroxyanthranilate. 3-Hydroxy-L-kynurenine + H2O <=> 3-Hydroxyanthranilate + L-Alanine (R02668, EC 3.7.1.3). Catalysed by kynureninase: kynU (BAMEG_1842).
Step 5: 3-Hydroxyanthranilate => 2-Amino-3-carboxymuconate semialdehyde. Reaction R02665. No gene is listed for this step.
Step 6: 2-Amino-3-carboxymuconate semialdehyde => Quinolinate. Quinolinate + H2O <=> 2-Amino-3-carboxymuconate semialdehyde (R04293). Non-enzymatic.
Step 7: Quinolinate => Nicotinate D-ribonucleotide. Reaction R03348 (nadC), as in step 3 of module M00115.
Step 8: Nicotinate D-ribonucleotide => Deamino-NAD+. Reaction R03005 (nadD), as in step 4 of module M00115.
Step 9: Deamino-NAD+ => NAD+. Reaction R00189 (nadE), as in step 5 of module M00115.

Further reactions
2-Methoxy-6-all-trans-polyprenyl-1,4-benzoquinol => 5-Methoxy-2-methyl-3-(all-trans-polyprenyl)benzene-1,4-diol. S-Adenosyl-L-methionine + 2-Methoxy-6-all-trans-polyprenyl-1,4-benzoquinol <=> S-Adenosyl-L-homocysteine + 5-Methoxy-2-methyl-3-(all-trans-polyprenyl)benzene-1,4-diol (R09737, EC 2.1.1.201). Catalysed by demethylmenaquinone methyltransferase / 2-methoxy-6-polyprenyl-1,4-benzoquinol methylase: menG.
Cob(II)yrinate a,c diamide => Adenosyl cobyrinate a,c diamide. 2 ATP + 2 Cob(II)yrinate a,c diamide + [Reduced NADPH---hemoprotein reductase] <=> 2 Triphosphate + 2 Adenosyl cobyrinate a,c diamide + [Oxidized NADPH---hemoprotein reductase] (R12184, EC 2.5.1.17). Catalysed by cob(I)alamin adenosyltransferase: BAMEG_3095.
D-Glucose 1-phosphate => UDP-glucose. UTP + D-Glucose 1-phosphate <=> Diphosphate + UDP-glucose (R00289, EC 2.7.7.9). Catalysed by UTP--glucose-1-phosphate uridylyltransferase: gtaB (BAMEG_5209), BAMEG_A0122.
UDP-glucose => UDP-glucuronate. UDP-glucose + H2O + 2 NAD+ <=> UDP-glucuronate + 2 NADH + 2 H+ (R00286, EC 1.1.1.22). Catalysed by UDPglucose 6-dehydrogenase: ugd (BAMEG_5484), BAMEG_A0123.
2-Oxo-3-hydroxy-4-phosphobutanoate <=> O-Phospho-4-hydroxy-L-threonine. O-Phospho-4-hydroxy-L-threonine + 2-Oxoglutarate <=> 2-Oxo-3-hydroxy-4-phosphobutanoate + L-Glutamate (R05085, EC 2.6.1.52). Catalysed by phosphoserine aminotransferase: serC (BAMEG_1304).
Thiamin monophosphate => Thiamine. Thiamin monophosphate + H2O <=> Thiamine + Orthophosphate (R02135, EC 3.1.3.1). Catalysed by alkaline phosphatase: BAMEG_1604, BAMEG_4611.
Thiamine => Thiamin diphosphate. ATP + Thiamine <=> AMP + Thiamin diphosphate (R00619, EC 2.7.6.2). Catalysed by thiamine pyrophosphokinase: BAMEG_0634.
3-Aminopropanal => beta-Alanine. 3-Aminopropanal + NAD+ + H2O <=> beta-Alanine + NADH + H+ (R00904, EC 1.2.1.3). Catalysed by aldehyde dehydrogenase (NAD+): dhaS (BAMEG_1021), BAMEG_1765, BAMEG_3300.
8-Amino-7-(carboxyamino)nonanoate => Dethiobiotin. 8-Amino-7-(carboxyamino)nonanoate + ATP <=> Dethiobiotin + ADP + Orthophosphate (R12934, EC 6.3.3.3). Catalysed by dethiobiotin synthetase: bioD.
[Lipoyl-carrier protein E2]-N6-octanoyl-L-lysine => Enzyme N6-(dihydrolipoyl)lysine. [Lipoyl-carrier protein E2]-N6-octanoyl-L-lysine + [Fe-S] cluster scaffold protein carrying a [4Fe-4S]2+ cluster + 2 S-Adenosyl-L-methionine + 2 Reduced [2Fe-2S] ferredoxin + 8 H+ <=> Enzyme N6-(dihydrolipoyl)lysine + [Fe-S] cluster scaffold protein + 2 Hydrogen sulfide + 4 Fe2+ + 2 L-Methionine + 2 5'-Deoxyadenosine + 2 Oxidized [2Fe-2S] ferredoxin (R12423, EC 2.8.1.8). Catalysed by lipoyl synthase: lipA.
Fe-coproporphyrin III => Heme. Fe-coproporphyrin III + 2 S-Adenosyl-L-methionine <=> Heme + 2 CO2 + 2 5'-Deoxyadenosine + 2 L-Methionine (R12002, EC 1.3.98.6). Catalysed by AdoMet-dependent heme synthase: BAMEG_2719.
D-Ribose 5-phosphate + D-Glyceraldehyde 3-phosphate + L-Glutamine => Pyridoxal phosphate. D-Ribose 5-phosphate + D-Glyceraldehyde 3-phosphate + L-Glutamine <=> Pyridoxal phosphate + L-Glutamate + 3 H2O + Orthophosphate (R10089, EC 4.3.3.6). Catalysed by pyridoxal 5'-phosphate synthase pdxS subunit: BAMEG_0016; pyridoxal 5'-phosphate synthase pdxT subunit: BAMEG_0017.
4-Amino-4-deoxychorismate => 4-Aminobenzoate. 4-Amino-4-deoxychorismate <=> 4-Aminobenzoate + Pyruvate (R05553, EC 4.1.3.38). Catalysed by 4-amino-4-deoxychorismate lyase: pabC (BAMEG_0083).
Phylloquinone => Phylloquinol. Phylloquinone + NADH + H+ <=> Phylloquinol + NAD+ (R03816, EC 1.6.5.2). Catalysed by NAD(P)H dehydrogenase (quinone): BAMEG_1268, BAMEG_5248.
Heme => Heme O. Heme + H2O + trans,trans-Farnesyl diphosphate <=> Heme O + Diphosphate (R07411, EC 2.5.1.141). Catalysed by heme o synthase: BAMEG_4198.
Heme O => Heme A. Heme O + H2O + 2 Acceptor <=> Heme A + 2 Reduced acceptor (R07412, EC 1.17.99.9). Catalysed by heme a synthase: ctaA (BAMEG_4199).
GTP => 7,8-Dihydroneopterin 3'-triphosphate. GTP + H2O <=> 7,8-Dihydroneopterin 3'-triphosphate + Formate (R00424, EC 3.5.4.16). Catalysed by GTP cyclohydrolase IA: folE.
7,8-Dihydroneopterin 3'-triphosphate => 6-Pyruvoyltetrahydropterin. 7,8-Dihydroneopterin 3'-triphosphate <=> 6-Pyruvoyltetrahydropterin + Triphosphate (R04286, EC 4.2.3.12). Catalysed by 6-pyruvoyltetrahydropterin/6-carboxytetrahydropterin synthase: BAMEG_3235.
4-Methyl-5-(2-phosphooxyethyl)thiazole + 4-Amino-5-hydroxymethyl-2-methylpyrimidine diphosphate => Thiamin monophosphate. 4-Amino-5-hydroxymethyl-2-methylpyrimidine diphosphate + 4-Methyl-5-(2-phosphooxyethyl)thiazole <=> Diphosphate + Thiamin monophosphate (R03223, EC 2.5.1.3). Catalysed by thiamine-phosphate pyrophosphorylase: thiE.
Menaquinone => Menaquinol. Menaquinone + H+ + NADH <=> Menaquinol + NAD+ (R02964, EC 1.6.5.2). Catalysed by NAD(P)H dehydrogenase (quinone): BAMEG_1268, BAMEG_5248.
NAD+ => NADP+. ATP + NAD+ <=> ADP + NADP+ (R00104, EC 2.7.1.23). Catalysed by NAD+ kinase: BAMEG_3376, BAMEG_4925.
Dihydrofolate <=> Folate. Dihydrofolate + NAD+ <=> Folate + NADH + H+ (R02235, EC 1.5.1.3). Catalysed by dihydrofolate reductase: dfrA.
Folate => Tetrahydrofolate. Tetrahydrofolate + 2 NAD+ <=> Folate + 2 NADH + 2 H+ (R00937, EC 1.5.1.3). Catalysed by dihydrofolate reductase: dfrA.
Tetrahydrofolate <=> THF-L-glutamate. ATP + Tetrahydrofolate + L-Glutamate <=> ADP + Orthophosphate + THF-L-glutamate (R00942, EC 6.3.2.17). Catalysed by dihydrofolate synthase / folylpolyglutamate synthase: folC.
Folate => Tetrahydrofolate. Tetrahydrofolate + 2 NADP+ <=> Folate + 2 NADPH + 2 H+ (R00940, EC 1.5.1.3). Catalysed by dihydrofolate reductase: dfrA.
Dihydrofolate <=> Folate. Dihydrofolate + NADP+ <=> Folate + NADPH + H+ (R02236, EC 1.5.1.3). Catalysed by dihydrofolate reductase: dfrA.
Thiamine => 5-(2-Hydroxyethyl)-4-methylthiazole + 4-Amino-5-hydroxymethyl-2-methylpyrimidine. Thiamine + H2O <=> 4-Amino-5-hydroxymethyl-2-methylpyrimidine + 5-(2-Hydroxyethyl)-4-methylthiazole + H+ (R02133, EC 3.5.99.2). Catalysed by thiaminase (transcriptional activator TenA): tenA (BAMEG_1983), BAMEG_3834.
4-Amino-5-hydroxymethyl-2-methylpyrimidine => 4-Amino-2-methyl-5-(phosphooxymethyl)pyrimidine. ATP + 4-Amino-5-hydroxymethyl-2-methylpyrimidine <=> ADP + 4-Amino-2-methyl-5-(phosphooxymethyl)pyrimidine (R03471, EC 2.7.1.49). Catalysed by hydroxymethylpyrimidine/phosphomethylpyrimidine kinase: thiD1.
5-(2-Hydroxyethyl)-4-methylthiazole => 4-Methyl-5-(2-phosphooxyethyl)thiazole. ATP + 5-(2-Hydroxyethyl)-4-methylthiazole <=> ADP + 4-Methyl-5-(2-phosphooxyethyl)thiazole (R04448, EC 2.7.1.50). Catalysed by hydroxyethylthiazole kinase: thiM (BAMEG_0442).
Enzyme N6-(dihydrolipoyl)lysine <=> Enzyme N6-(lipoyl)lysine. Enzyme N6-(dihydrolipoyl)lysine + NAD+ <=> Enzyme N6-(lipoyl)lysine + NADH + H+ (R07618, EC 1.8.1.4). Catalysed by dihydrolipoyl dehydrogenase: acoL (BAMEG_1823), pdhD (BAMEG_4222), bfmbC (BAMEG_4422).
Pyridoxal <=> Pyridoxal phosphate. ATP + Pyridoxal <=> ADP + Pyridoxal phosphate (R00174, EC 2.7.1.35). Catalysed by pyridoxine kinase: thiD2 (BAMEG_5709).
L-Methionine => S-Adenosyl-L-methionine. Orthophosphate + Diphosphate + S-Adenosyl-L-methionine <=> ATP + L-Methionine + H2O (R00177, EC 2.5.1.6). Catalysed by S-adenosylmethionine synthetase: metK (BAMEG_5052).
Nicotinate => Nicotinate D-ribonucleotide. Nicotinate D-ribonucleotide + Diphosphate + ADP + Orthophosphate <=> Nicotinate + 5-Phospho-alpha-D-ribose 1-diphosphate + ATP + H2O + H+ (R01724, EC 6.3.4.21). Catalysed by nicotinate phosphoribosyltransferase: BAMEG_3989, BAMEG_4970.
Cob(I)alamin => Cobamide coenzyme. ATP + Cob(I)alamin <=> Triphosphate + Cobamide coenzyme (R01492, EC 2.5.1.17). Catalysed by cob(I)alamin adenosyltransferase: BAMEG_3095.
Pyridoxine <=> Pyridoxine phosphate. ATP + Pyridoxine <=> ADP + Pyridoxine phosphate (R01909, EC 2.7.1.35). Catalysed by pyridoxine kinase: thiD2.
3-(4-Hydroxyphenyl)pyruvate => Homogentisate. 3-(4-Hydroxyphenyl)pyruvate + Oxygen <=> Homogentisate + CO2 (R02521, EC 1.13.11.27). Catalysed by 4-hydroxyphenylpyruvate dioxygenase: hppD (BAMEG_0269).
L-Cysteine => [Enzyme]-S-sulfanylcysteine. [Enzyme]-cysteine + L-Cysteine <=> [Enzyme]-S-sulfanylcysteine + L-Alanine (R07460, EC 2.8.1.7). Catalysed by cysteine desulfurase: BAMEG_4662, BAMEG_4697, BAMEG_4931.
Octanoic acid => [Lipoyl-carrier protein E2]-N6-octanoyl-L-lysine. ATP + Octanoic acid + Lipoyl-carrier protein E2 <=> [Lipoyl-carrier protein E2]-N6-octanoyl-L-lysine + AMP + Diphosphate (R12429, EC 6.3.1.20). Catalysed by lipoate---protein ligase: BAMEG_3487.
7,8-Dihydrobiopterin => Tetrahydrobiopterin. Tetrahydrobiopterin + NADP+ <=> 7,8-Dihydrobiopterin + NADPH + H+ (R11765, EC 1.5.1.3). Catalysed by dihydrofolate reductase: dfrA.
THF-polyglutamate <=> THF-polyglutamate. ATP + THF-polyglutamate(n) + L-Glutamate <=> ADP + Orthophosphate + THF-polyglutamate(n+1) (R04241, EC 6.3.2.17). Catalysed by dihydrofolate synthase / folylpolyglutamate synthase: folC.

Modules complete in this genome
Riboflavin biosynthesis, plants and bacteria, GTP => riboflavin/FMN/FAD (M00125)
Tetrahydrofolate biosynthesis, GTP => THF (M00126)
Adenine ribonucleotide biosynthesis, IMP => ADP,ATP (M00049)
Pyrimidine ribonucleotide biosynthesis, UMP => UDP/UTP,CDP/CTP (M00052)
C1-unit interconversion, prokaryotes (M00140)
NAD biosynthesis, aspartate => quinolinate => NAD (M00115)
Menaquinone biosynthesis, chorismate (+ polyprenyl-PP) => menaquinol (M00116)
Pantothenate biosynthesis, valine/L-aspartate => pantothenate (M00119)
Coenzyme A biosynthesis, pantothenate => CoA (M00120)
Biotin biosynthesis, pimeloyl-ACP/CoA => biotin (M00123)
Pimeloyl-ACP biosynthesis, BioC-BioH pathway, malonyl-ACP => pimeloyl-ACP (M00572)
Siroheme biosynthesis, glutamyl-tRNA => siroheme (M00846)
Lipoic acid biosynthesis, animals and bacteria, octanoyl-ACP => dihydrolipoyl-H => dihydrolipoyl-E2 (M00883)
Molybdenum cofactor biosynthesis, GTP => molybdenum cofactor (M00880)
Heme biosynthesis, bacteria, glutamyl-tRNA => coproporphyrin III => heme (M00926)
Pyridoxal phosphate biosynthesis, R5P + glyceraldehyde-3P + glutamine => pyridoxal-P (M00916)
